AGORA2 Bacteroides ovatus CL03T12C18: NAD metabolism
Organism: Bacteroides ovatus CL03T12C18
18 reactions and 26 genes.

1. L-aspartate oxidase (ASPO1), EC 1.4.3.16
   L-aspartate + Water + O2 => Hydrogen peroxide + Ammonium + Oxaloacetate  (cytosol)
   Genes: nadB [WP_004298834.1] or HMPREF1070_RS23535

2. L-aspartate oxidase (ASPO5), EC 1.4.3.16
   L-aspartate + Fumarate => proton + Iminoaspartate + Succinate  (cytosol)

3. quinolinate synthase (QULNS), EC 4.1.99.-
   Dihydroxyacetone phosphate + Iminoaspartate => 2 Water + hydrogenphosphate + quinolinate(2-)  (cytosol)
   Genes: 997886.3.584.peg

4. Nicotinate-Nucleotide Diphosphorylase (Carboxylating) (NNDPR), EC 2.4.2.19
   2 proton + 5-Phospho-alpha-D-ribose 1-diphosphate + quinolinate(2-) => Carbon dioxide + Nicotinate D-ribonucleotide + Diphosphate  (cytosol)
   Genes: 997886.3.4234.peg

5. Nicotinate-Nucleotide Adenylyltransferase (NNATr), EC 2.7.7.1, 2.7.7.18
   ATP + proton + Nicotinate D-ribonucleotide => Deamino-NAD+ + Diphosphate  (cytosol)
   Genes: 997886.3.3514_4.peg

6. NAD synthase (nh3) (NADS1), EC 6.3.1.5, 6.3.5.1
   ATP + Deamino-NAD+ + Ammonium => AMP + proton + Nicotinamide adenine dinucleotide + Diphosphate  (cytosol)
   Genes: 997886.3.2603.peg

7. NAD Synthase (Glutamine-Hydrolysing) (NADS2), EC 6.3.5.1
   ATP + Deamino-NAD+ + L-glutamine + Water => AMP + L-glutamate + proton + Nicotinamide adenine dinucleotide + Diphosphate  (cytosol)
   Genes: HMPREF1070_RS14365 or WP_004327027.1

8. Nicotinate-nucleotide dimethylbenzimidazole phosphoribosyltransferase (NNDMBRT), EC 2.4.2.21
   5,6-Dimethylbenzimidazole + Nicotinate D-ribonucleotide => N1-(5-Phospho-alpha-D-ribosyl)-5,6-dimethylbenzimidazole + proton + Nicotinate  (cytosol)
   Genes: WP_004326168.1 or HMPREF1070_RS08980

9. NAPRTase (NAPRT), EC 2.4.2.11
   proton + Nicotinate + 5-Phospho-alpha-D-ribose 1-diphosphate => Nicotinate D-ribonucleotide + Diphosphate  (cytosol)
   Genes: pncB [WP_004296833.1] or HMPREF1070_RS10090

10. Nicotinate D-Ribonucleotide Phosphohydrolase (NT5C), EC 3.1.3.-, 3.1.3.5
   Water + Nicotinate D-ribonucleotide => Nicotinate D-ribonucleoside + hydrogenphosphate  (cytosol)
   Genes: HMPREF1070_RS04535 or HMPREF1070_RS02105 or WP_004327148.1 or HMPREF1070_RS02110

11. Nicotinate D-Ribonucleoside Kinase (NICRNS), EC 2.7.1.173
   ATP + Nicotinate D-ribonucleoside => ADP + proton + Nicotinate D-ribonucleotide  (cytosol)

12. nucleotide phosphatase (NP1_r), EC 2.4.2.1
   proton + Nicotinate + alpha-D-Ribose 1-phosphate <=> Nicotinate D-ribonucleoside + hydrogenphosphate  (cytosol)
   Genes: (HMPREF1070_RS15920 or HMPREF1070_RS01860) or WP_004327187.1

13. L-aspartate oxidase (ASPO6), EC 1.4.3.16
   L-aspartate + O2 => Hydrogen peroxide + proton + Iminoaspartate  (cytosol)
   Genes: 997886.3.636.peg

14. NAD Kinase (NADK), EC 2.7.1.23
   ATP + Nicotinamide adenine dinucleotide => ADP + proton + Nicotinamide adenine dinucleotide phosphate  (cytosol)
   Genes: HMPREF1070_RS19720 or WP_004305502.1

15. NAD kinase (dTTP) (NADK2), EC 2.7.1.23
   dTTP + Nicotinamide adenine dinucleotide => dTDP + proton + Nicotinamide adenine dinucleotide phosphate  (cytosol)
   Genes: HMPREF1070_RS19720 or WP_004305502.1

16. nicotinamide-nucleotide adenylyltransferase (NMNAT), EC 2.7.7.1, 2.7.7.18
   ATP + proton + NMN => Nicotinamide adenine dinucleotide + Diphosphate  (cytosol)
   Genes: (WP_004323796.1 or WP_004325717.1) or HMPREF1070_RS09980

17. NMN phosphatase (NMNPH), EC 3.1.3.2
   ADP + proton + NMN => ATP + N-Ribosylnicotinamide  (cytosol)
   Genes: HMPREF1070_RS02320

18. Purine-Nucleoside Phosphorylase (PNP), EC 2.4.2.-, 2.4.2.1
   hydrogenphosphate + N-Ribosylnicotinamide <=> proton + Nicotinamide + alpha-D-Ribose 1-phosphate  (cytosol)
   Genes: (HMPREF1070_RS15920 or HMPREF1070_RS01860) or WP_004327187.1